Inorganic Ion Transport and Metabolism in Cereibacter sphaeroides ATCC 17029
Subsystem of Rhodobacter sphaeroides ATCC 17029 (jmcamza/biotech-strains-gems), a genome-scale metabolic model of Cereibacter sphaeroides ATCC 17029. It holds 36 reactions and 36 genes.
The model file names no subsystems; reactions are grouped by the subsystem or pathway that their identifiers have in BiGG, VMH, KEGG or MetaCyc, so a group may be only a fragment of its pathway.

1. Calcium / sodium antiporter (1:1) (CAt6pp)
   Calcium [cytosol] + Sodium [periplasm] <=> Sodium [cytosol] + Calcium [periplasm]
   Genes: WP_011840926.1

2. Chloride transport out via proton antiport (2:1) (periplasm) (CLt3_2pp)
   H+ [cytosol] + 2 Chloride [periplasm] => 2 Chloride [cytosol] + H+ [periplasm]

3. Copper (Cu+2) ABC transporter (periplasm) (CU2abcpp), EC 3.6.3.4
   ATP [cytosol] + Cu2+ [cytosol] + H2O [cytosol] => ADP [cytosol] + H+ [cytosol] + Phosphate [cytosol] + Cu2+ [periplasm]
   Genes: WP_011840358.1

4. Iron (III) transport via ABC system (periplasm to cytoplasm) (FE3abcpp), EC 3.6.3.30
   ATP [cytosol] + H2O [cytosol] + Fe3+ [periplasm] => ADP [cytosol] + Fe3+ [cytosol] + H+ [cytosol] + Phosphate [cytosol]
   Genes: WP_002720068.1 and WP_011841241.1 and WP_011841365.1

5. Mercury (Hg+2) ABC transporter (periplasm) (HG2abcpp)
   ATP [cytosol] + H2O [cytosol] + Hg2+ [cytosol] => ADP [cytosol] + H+ [cytosol] + Phosphate [cytosol] + Hg2+ [periplasm]
   Genes: WP_011840358.1

6. Mercury (Hg+2) transport out via proton antiport (periplasm) (HG2t3pp)
   Hg2+ [cytosol] + H+ [periplasm] => H+ [cytosol] + Hg2+ [periplasm]
   Genes: WP_002720627.1

7. Magnesium (+2) transport in via diffusion (MG2tpp)
   Magnesium [periplasm] => Magnesium [cytosol]
   Genes: WP_011337604.1

8. Magnesium (Mg+2) ABC transporter (ubtake, periplasm) (MG2uabcpp), EC 3.6.3.2
   ATP [cytosol] + H2O [cytosol] + Magnesium [periplasm] => ADP [cytosol] + H+ [cytosol] + Magnesium [cytosol] + Phosphate [cytosol]
   Genes: WP_011840954.1

9. Molybdate transport via ABC system (periplasm) (MOBDabcpp), EC 3.6.3.29
   ATP [cytosol] + H2O [cytosol] + Molybdate [periplasm] => ADP [cytosol] + H+ [cytosol] + Molybdate [cytosol] + Phosphate [cytosol]
   Genes: (WP_009565155.1 and WP_011842359.1 and WP_011842361.1) or (WP_011840090.1 and WP_011840091.1 and WP_011840092.1) or (WP_002724659.1 and WP_011840099.1 and WP_011840100.1 and WP_011842359.1) or (WP_009565155.1 and WP_011842359.1 and WP_011842360.1 and WP_011842361.1)

10. Nitrious oxide transport (diffusion) (N2Otpp)
   Nitrous oxide [periplasm] <=> Nitrous oxide [cytosol]
   Genes: none (spontaneous)

11. Sodium transport out via proton antiport (cytoplasm to periplasm) (NAt3pp)
   Sodium [cytosol] + H+ [periplasm] => H+ [cytosol] + Sodium [periplasm]
   Genes: WP_002720592.1 or WP_009562193.1 or WP_011840649.1

12. Ammonia reversible transport (periplasm) (NH4tpp)
   Ammonium [periplasm] <=> Ammonium [cytosol]
   Genes: WP_002721097.1 (can also be spontaneous)

13. NO transport (diffusion) (NOtpp)
   Nitric oxide [periplasm] <=> Nitric oxide [cytosol]
   Genes: none (spontaneous)

14. Salmochelin S4 Fe III transport via ABC system periplasm (SALCHS4FEabcpp)
   ATP [cytosol] + H2O [cytosol] + Salmochelin-S4-Fe-III [periplasm] => ADP [cytosol] + H+ [cytosol] + Phosphate [cytosol] + Salmochelin-S4-Fe-III [cytosol]

15. Salmochelin S4 Fe III reduction Fe III unloading (SALCHS4FER2)
   Reduced FMN + 2 Salmochelin-S4-Fe-III => 2 Fe2+ + FMN + 2 H+ + 2 Salmochelin-S4  (cytosol)

16. Iron (Fe+2) transport out via proton antiport (periplasm) (FE2t3pp)
   Fe2+ [cytosol] + H+ [periplasm] => H+ [cytosol] + Fe2+ [periplasm]
   Genes: WP_002720627.1

17. Iron (II) transport via ABC system (periplasm) (FE2abcpp)
   ATP [cytosol] + H2O [cytosol] + Fe2+ [periplasm] => ADP [cytosol] + Fe2+ [cytosol] + H+ [cytosol] + Phosphate [cytosol]
   Genes: WP_011840376.1 or WP_011842441.1

18. Salmochelin S4 transport secretion periplasm (SALCHS4tex)
   H+ [periplasm] + Salmochelin-S4 [periplasm] => H+ [cytosol] + Salmochelin-S4 [extracellular space]

19. Sulfate transport via ABC system (periplasm) (SULabcpp), EC 3.6.3.25
   ATP [cytosol] + H2O [cytosol] + Sulfate [periplasm] => ADP [cytosol] + H+ [cytosol] + Phosphate [cytosol] + Sulfate [cytosol]
   Genes: (WP_009565155.1 and WP_011842359.1 and WP_011842361.1) or (WP_011840090.1 and WP_011840091.1 and WP_011840092.1) or (WP_002724659.1 and WP_011840099.1 and WP_011840100.1 and WP_011842359.1) or (WP_002724659.1 and WP_011840099.1 and WP_011842359.1 and WP_011842361.1) or (WP_009565155.1 and WP_011842359.1 and WP_011842360.1 and WP_011842361.1)

20. Thiosulfate transport via ABC system (periplasm) (TSULabcpp), EC 3.6.3.25
   ATP [cytosol] + H2O [cytosol] + Thiosulfate [periplasm] => ADP [cytosol] + H+ [cytosol] + Phosphate [cytosol] + Thiosulfate [cytosol]
   Genes: (WP_009565155.1 and WP_011842359.1 and WP_011842361.1) or (WP_002724659.1 and WP_011840099.1 and WP_011840100.1 and WP_011842359.1) or (WP_002724659.1 and WP_011840099.1 and WP_011842359.1 and WP_011842361.1) or (WP_009565155.1 and WP_011842359.1 and WP_011842360.1 and WP_011842361.1)

21. Cadmium (Cd+2) ABC transporter (periplasm) (CD2abcpp), EC 3.6.3.46
   ATP [cytosol] + Cadmium [cytosol] + H2O [cytosol] => ADP [cytosol] + H+ [cytosol] + Phosphate [cytosol] + Cadmium [periplasm]
   Genes: WP_011840358.1

22. Cadmium (+2) transport in via permease (no H+) (CD2tpp)
   Cadmium [periplasm] => Cadmium [cytosol]

23. Cadmium (Cd+2) transport out via proton antiport (periplasm) (CD2t3pp)
   Cadmium [cytosol] + H+ [periplasm] => H+ [cytosol] + Cadmium [periplasm]
   Genes: WP_002720627.1 or WP_011840059.1

24. Cobalt (Co+2) ABC transporter (periplasm) (COBALT2abcpp)
   ATP [cytosol] + Co2+ [cytosol] + H2O [cytosol] => ADP [cytosol] + H+ [cytosol] + Phosphate [cytosol] + Co2+ [periplasm]
   Genes: WP_011840358.1 or WP_080517243.1

25. Cobalt transport in via permease (no H+) (COBALT2tpp)
   Co2+ [periplasm] => Co2+ [cytosol]
   Genes: WP_011337604.1

26. Cobalt (Co+2) transport out via proton antiport (periplasm) (COBALT2t3pp)
   Co2+ [cytosol] + H+ [periplasm] => H+ [cytosol] + Co2+ [periplasm]
   Genes: WP_002720627.1 or WP_011840059.1

27. Potassium transport in via proton symport (periplasm) (Kt2pp)
   H+ [periplasm] + Potassium [periplasm] => H+ [cytosol] + Potassium [cytosol]
   Genes: WP_002719964.1 or (WP_002719964.1 and WP_011840398.1)

28. Potassium transport out via proton antiport (periplasm) (Kt3pp)
   Potassium [cytosol] + H+ [periplasm] => H+ [cytosol] + Potassium [periplasm]
   Genes: WP_002719583.1 or WP_009562193.1 or WP_011840649.1

29. Manganese (Mn+2) transport out via proton antiport (periplasm) (MN2t3pp)
   Mn2+ [cytosol] + H+ [periplasm] => H+ [cytosol] + Mn2+ [periplasm]
   Genes: WP_002720627.1 or WP_011840059.1

30. Manganese Mn2 transport via ABC system periplasm (MNabc_1), EC 3.6.3.35
   ATP [cytosol] + H2O [cytosol] + Mn2+ [periplasm] => ADP [cytosol] + H+ [cytosol] + Mn2+ [cytosol] + Phosphate [cytosol]
   Genes: WP_011338583.1 and WP_011841751.1 and WP_011841752.1 and WP_011841753.1

31. Nickle (Ni+2) ABC transporter (periplasm) (NI2abcpp), EC 3.6.3.24
   ATP [cytosol] + H2O [cytosol] + Nickel [cytosol] => ADP [cytosol] + H+ [cytosol] + Phosphate [cytosol] + Nickel [periplasm]
   Genes: WP_011840358.1

32. Nickel (+2) transport in via permease (no H+) (NI2tpp)
   Nickel [periplasm] => Nickel [cytosol]
   Genes: WP_011337604.1

33. Nickle (Ni+2) transport out via proton antiport (periplasm) (NI2t3pp)
   Nickel [cytosol] + H+ [periplasm] => H+ [cytosol] + Nickel [periplasm]
   Genes: WP_002720627.1 or WP_011840059.1

34. Zinc (Zn+2) ABC transporter, efflux (periplasm) (ZN2abcpp), EC 3.6.3.5
   ATP [cytosol] + H2O [cytosol] + Zinc [cytosol] => ADP [cytosol] + H+ [cytosol] + Phosphate [cytosol] + Zinc [periplasm]
   Genes: WP_011840358.1

35. Zinc (Zn+2) transport via ABC system (periplasm) (ZNabcpp), EC 3.6.3.5
   ATP [cytosol] + H2O [cytosol] + Zinc [periplasm] => ADP [cytosol] + H+ [cytosol] + Phosphate [cytosol] + Zinc [cytosol]
   Genes: WP_002724497.1 and WP_011339418.1 and WP_011842212.1

36. Zinc (Zn+2) transport out via proton antiport (periplasm) (ZN2t3pp)
   Zinc [cytosol] + H+ [periplasm] => H+ [cytosol] + Zinc [periplasm]
   Genes: WP_002720627.1 or WP_011840059.1